pyrimidine deoxyribonucleosides degradation in an organism or community that the file does not name
Subsystem of MGYG000314508.gff (ParkinsonLab/ChickenGIT_modeling), a genome-scale metabolic model of an organism or community that the file does not name. It holds 9 reactions and 1 gene.
The model file names no subsystems; reactions are grouped by the subsystem or pathway that their identifiers have in BiGG, VMH, KEGG or MetaCyc, so a group may be only a fragment of its pathway.

1. thymidine:phosphate deoxy-alpha-D-ribosyltransferase, EC 2.4.2.2, 2.4.2.4
   Phosphate + Thymidine <-> Thymine + deoxyribose-1-phosphate  (cytosol)
   Genes: MGYG000314508_31_13552_14802

2. Deoxyguanosine:orthophosphate ribosyltransferase, EC 2.4.2.2, 2.4.2.4
   Phosphate + Deoxyguanosine <-> deoxyribose-1-phosphate + Guanine  (cytosol)
   Genes: MGYG000314508_31_13552_14802

3. deoxyuridine:orthophosphate 2-deoxy-D-ribosyltransferase, EC 2.4.2.2, 2.4.2.4
   Phosphate + Deoxyuridine <-> Uracil + deoxyribose-1-phosphate  (cytosol)
   Genes: MGYG000314508_31_13552_14802

4. Uridine:phosphate alpha-D-ribosyltransferase, EC 2.4.2.2, 2.4.2.3
   Phosphate + Uridine <-> Ribose 1-phosphate + Uracil  (cytosol)
   Genes: MGYG000314508_31_13552_14802

5. Cytidine:orthophosphate alpha-D-ribosyltransferase, EC 2.4.2.3, 2.4.2.2
   Phosphate + Cytidine <-> Ribose 1-phosphate + Cytosine  (cytosol)
   Genes: MGYG000314508_31_13552_14802

6. Deoxyinosine:orthophosphate ribosyltransferase, EC 2.4.2.2, 2.4.2.4
   Phosphate + Deoxyinosine <-> deoxyribose-1-phosphate + HYXN  (cytosol)
   Genes: MGYG000314508_31_13552_14802

7. 5-fluorodeoxyuridine:phosphate deoxy-alpha-D-ribosyltransferase, EC 2.4.2.2, 2.4.2.4
   deoxyribose-1-phosphate + 5-FU <-> Phosphate + Floxuridine  (cytosol)
   Genes: MGYG000314508_31_13552_14802

8. Pyrimidine-nucleoside:orthophosphate alpha-D-ribosyltransferase, EC 2.4.2.3, 2.4.2.2
   Phosphate + N-D-Ribosylpyrimidine -> H+ + Ribose 1-phosphate + Pyrimidine  (cytosol)
   Genes: MGYG000314508_31_13552_14802

9. 5'-deoxy-5-fluorouridine:phosphate deoxy-alpha-D-ribosyltransferase, EC 2.4.2.2, 2.4.2.4
   Phosphate + Doxifluridine <-> 5-FU + 5-Deoxyribose-1-phosphate  (cytosol)
   Genes: MGYG000314508_31_13552_14802